AGORA2 Vibrio parahaemolyticus SNUVpS 1: Pyrimidine catabolism
Organism: Vibrio parahaemolyticus SNUVpS 1
18 reactions and 21 genes.

reaction | equation | compartment | EC | gene rule | PMID
ATP:2-deoxy-5-hydroxymethylcytidine-5-diphosphate phosphotransferase | 2-Deoxy-5-hydroxymethylcytidine-5-diphosphate + ATP ⇌ 2-Deoxy-5-hydroxymethylcytidine-5-triphosphate + ADP | cytosol | - | WP_005460254.1 | -
Cytosine Deaminase | cytosine + H2O + H+ → Ammonium + uracil | cytosol | 3.5.4.1 | WP_005499341.1 or C748_RS0102685 | -
Pyrimidine-Nucleoside Phosphorylase (Uracil) | phosphate + Uridine ⇌ alpha-D-Ribose 1-phosphate + uracil | cytosol | 2.4.2.2, 2.4.2.3 | WP_005461152.1 or C748_RS0110785 or WP_017447447.1 | -
dCMP deaminase irreversible | dCMP + H2O + H+ → dUMP + Ammonium | cytosol | - | C748_RS0102930 | -
5-Nucleotidase (dUMP) | dUMP + H2O → Deoxyuridine + phosphate | cytosol | 3.1.3.5, 3.1.3.89 | (C748_RS0104560 or C748_RS0115765 or C748_RS0114765 or C748_RS0108730) or C748_RS0119500 | -
dCTP aminohydrolase (dUMP-forming) | dCTP + 2 H2O → dUMP + Ammonium + Diphosphate | cytosol | - | WP_015296604.1 or C748_RS0114315 | -
Dihydropyrimidinase (5, 6-Dihydrouracil) | 5,6-dihydrouracil + H2O → N-carbamoyl-beta-alaninate + H+ | cytosol | 3.5.2.2 | C748_RS0107940 | -
Dihydropyrimidinase (Dihydrothymine) | 5,6-dihydrothymine + H2O → 3-Ureidoisobutyrate + H+ | cytosol | 3.5.2.2 | C748_RS0107940 | -
DUTP Diphosphatase | dUTP + H2O → dUMP + H+ + Diphosphate | cytosol | 3.6.1.-, 3.6.1.23, 3.6.1.9 | C748_RS0120030 or WP_017449199.1 | -
5-Methylcytosine aminohydrolase | 5-Methylcytosine + H2O + H+ → Ammonium + Thymine | cytosol | 3.5.4.1 | C748_RS0102685 or WP_005499341.1 | -
Thymidine Phosphorylase | phosphate + Thymidine ⇌ 2-Deoxy-D-ribose 1-phosphate + Thymine | cytosol | 2.4.2.2, 2.4.2.4 | C748_RS0105905 or WP_005494080.1 | -
5-Nucleotidase (dCMP) | dCMP + H2O → Deoxycytidine + phosphate | cytosol | 3.1.3.5, 3.1.3.89 | C748_RS0104560 or C748_RS0114765 or C748_RS0115765 or C748_RS0108730 | -
Deoxycytidine Deaminase | Deoxycytidine + H2O + H+ → Deoxyuridine + Ammonium | cytosol | 3.5.4.5 | (WP_015296604.1 or C748_RS0114315) or C748_RS0115160 | -
5-Nucleotidase (CMP) | CMP + H2O → Cytidine + phosphate | cytosol | 3.1.3.5, 3.1.3.91 | C748_RS0108730 or C748_RS0104560 or C748_RS0114765 or C748_RS0115765 | -
Cytidine Deaminase | Cytidine + H2O + H+ → Ammonium + Uridine | cytosol | 3.5.4.5 | (WP_015296604.1 or C748_RS0114315) or C748_RS0115160 | -
5-Nucleotidase (dTMP) | dTMP + H2O → phosphate + Thymidine | cytosol | 3.1.3.35, 3.1.3.5, 3.1.3.89 | C748_RS0104560 or C748_RS0114765 or C748_RS0115765 or C748_RS0108730 | -
P1,P4-Bis(5-nucleosyl)-tetraphosphate nucleotidohydrolase | H2O + P1,P4-Bis(5-uridyl) tetraphosphate; UppppU ⇌ 2 H+ + UMP + UTP | cytosol | 3.6.1.17 | C748_RS0124315 | -
5-Nucleotidase (UMP) | H2O + UMP → phosphate + Uridine | cytosol | 3.1.3.5 | C748_RS0104560 or C748_RS0114765 or C748_RS0115765 or C748_RS0108730 | -

Genes: WP_005460254.1, WP_005499341.1, C748_RS0102685, WP_015296604.1, C748_RS0114315, C748_RS0115160, C748_RS0102930, C748_RS0107940, C748_RS0120030, WP_017449199.1, C748_RS0104560, C748_RS0115765, C748_RS0114765, C748_RS0108730, C748_RS0119500, WP_005461152.1, C748_RS0110785, WP_017447447.1, C748_RS0105905, WP_005494080.1, C748_RS0124315